One subsystem of Ecoli_iJR904.glc.l3.old (SystemsBioinformatics/cbmpy), a genome-scale metabolic model of Escherichia coli str. K-12 substr. MG1655: 129 reactions and 127 genes.

1. N-Acetylneuraminate lyase, EC 4.1.3.3
   N-Acetylneuraminate -> N-Acetyl-D-mannosamine + Pyruvate  (cytosol)
   Genes: nanA

2. methylisocitrate lyase, EC 4.1.3.30
   methylisocitrate <-> Pyruvate + Succinate  (cytosol)
   Genes: prpB

3. _2-dehydro-3-deoxy-6-phosphogalactonate aldolase, EC 4.1.2.21
   2-Dehydro-3-deoxy-D-galactonate 6-phosphate <-> Glyceraldehyde 3-phosphate + Pyruvate  (cytosol)
   Genes: b3692

4. Tagatose-bisphosphate aldolase, EC 4.1.2.40
   D-Tagatose 1,6-biphosphate <-> Dihydroxyacetone phosphate + Glyceraldehyde 3-phosphate  (cytosol)
   Genes: (kbaY and kbaZ) or (gatY and gatZ)

5. Rhamnulose-1-phosphate aldolase, EC 4.1.2.19
   L-Rhamnulose 1-phosphate <-> Dihydroxyacetone phosphate + L-Lactaldehyde  (cytosol)
   Genes: rhaD

6. L-fuculose 1-phosphate aldolase, EC 4.1.2.17
   L-Fuculose 1-phosphate <-> Dihydroxyacetone phosphate + L-Lactaldehyde  (cytosol)
   Genes: (fucA) or (ygbL)

7. glycerol-3-phosphate dehydrogenase (NADP), EC 1.1.1.94
   Glycerol 3-phosphate + NADP+ <-> Dihydroxyacetone phosphate + H+ + NADPH  (cytosol)
   Genes: gpsA

8. lactaldehyde dehydrogenase, EC 1.2.1.21
   H2O + L-Lactaldehyde + NAD+ <-> 2 H+ + L-Lactate + NADH  (cytosol)
   Genes: (puuC) or (aldA) or (frmA) or (aldB)

9. lacaldehyde reductase (S-propane-1,2-diol forming), EC 1.1.1.77
   H+ + L-Lactaldehyde + NADH <-> (S)-Propane-1,2-diol + NAD+  (cytosol)
   Genes: fucO

10. Propanoyl-CoA: succinate CoA-transferase, EC 2.8.3.1
   Propanoyl-CoA + Succinate -> Propionate (n-C3:0) + Succinyl-CoA  (cytosol)
   Genes: scpC

11. acetate-CoA ligase (ADP-forming), EC 6.2.1.13
   ATP + CoA + Propionate (n-C3:0) -> ADP + Phosphate + Propanoyl-CoA  (cytosol)
   Genes: prpE

12. Phosphate acetyltransferase, EC 2.3.1.222, 2.3.1.8
   Phosphate + Propanoyl-CoA -> CoA + Propanoyl phosphate  (cytosol)
   Genes: pta

13. Propionate kinase, EC 2.7.2.1
   ADP + Propanoyl phosphate <-> ATP + Propionate (n-C3:0)  (cytosol)
   Genes: tdcD

14. _2-methylcitrate synthase, EC 4.1.3.31
   H2O + Oxaloacetate + Propanoyl-CoA -> 2-Methylcitrate + CoA + H+  (cytosol)
   Genes: prpC

15. _2-methylcitrate dehydratase, EC 4.2.1.79
   2-Methylcitrate -> cis-2-Methylaconitate + H2O  (cytosol)
   Genes: prpD

16. _2-methylisocitrate dehydratase, EC 4.2.1.99
   cis-2-Methylaconitate + H2O -> methylisocitrate  (cytosol)
   Genes: (acnA) or (acnB)

17. Methylmalonyl-CoA mutase, EC 5.4.99.2
   Succinyl-CoA -> (R)-Methylmalonyl-CoA  (cytosol)
   Genes: scpA

18. methylmalonyl-CoA epimerase, EC 5.1.99.1
   (R)-Methylmalonyl-CoA <-> (S)-Methylmalonyl-CoA  (cytosol)

19. Methylmalonyl-CoA decarboxylase, EC 4.1.1.41
   H+ + (S)-Methylmalonyl-CoA -> CO2 + Propanoyl-CoA  (cytosol)
   Genes: scpB

20. phosphopentomutase 2 (deoxyribose), EC 5.4.2.7
   2-Deoxy-D-ribose 1-phosphate <-> 2-Deoxy-D-ribose 5-phosphate  (cytosol)
   Genes: deoB

21. deoxyribose-phosphate aldolase, EC 4.1.2.4
   2-Deoxy-D-ribose 5-phosphate -> Acetaldehyde + Glyceraldehyde 3-phosphate  (cytosol)
   Genes: deoC

22. aldehyde dehydrogenase (acetaldehyde, NAD), EC 1.2.1.3
   Acetaldehyde + H2O + NAD+ -> Acetate + 2 H+ + NADH  (cytosol)
   Genes: puuC

23. acetaldehyde dehydrogenase (acetylating), EC 1.2.1.10
   Acetaldehyde + CoA + NAD+ -> Acetyl-CoA + H+ + NADH  (cytosol)
   Genes: mhpF

24. Acetyl-CoA:butyrate-CoA transferase, EC 2.8.3.8
   Acetyl-CoA + Butyrate (n-C4:0) -> Acetate + Butanoyl-CoA  (cytosol)
   Genes: atoA and atoD

25. fatty acid oxidation (Butanoyl-CoA )
   Butanoyl-CoA + FAD + H2O + NAD+ -> Acetoacetyl-CoA + FADH2 + H+ + NADH  (cytosol)
   Genes: (fadE) and (fadB)

26. acetyl-CoA:acetoacetyl-CoA transferase, EC 2.8.3.8, 2.8.3.9
   Acetoacetate + Acetyl-CoA -> Acetoacetyl-CoA + Acetate  (cytosol)
   Genes: atoA and atoD

27. sorbitol-6-phosphate dehydrogenase, EC 1.1.1.140
   NAD+ + D-Sorbitol 6-phosphate <-> D-Fructose 6-phosphate + H+ + NADH  (cytosol)
   Genes: srlD

28. mannitol-1-phosphate 5-dehydrogenase, EC 1.1.1.17
   D-Mannitol 1-phosphate + NAD+ <-> D-Fructose 6-phosphate + H+ + NADH  (cytosol)
   Genes: mtlD

29. mannose-6-phosphate isomerase, EC 5.3.1.8
   D-Mannose 6-phosphate <-> D-Fructose 6-phosphate  (cytosol)
   Genes: manA

30. Taurine dioxygenase, EC 1.14.11.17
   2-Oxoglutarate + O2 + Taurine -> Aminoacetaldehyde + CO2 + H+ + Sulfite + Succinate  (cytosol)
   Genes: tauD

31. beta-fructofuranosidase, EC 3.2.1.26
   H2O + Sucrose 6-phosphate -> D-Fructose + D-Glucose 6-phosphate  (cytosol)

32. xylose isomerase, EC 5.3.1.5
   D-Fructose -> D-Glucose  (cytosol)
   Genes: xylA

33. alpha,alpha-trehalose-phosphate synthase (UDP-forming), EC 2.4.1.15
   D-Glucose 6-phosphate + UDPglucose -> H+ + alpha,alpha'-Trehalose 6-phosphate + UDP  (cytosol)
   Genes: otsA

34. trehalose-phosphatase, EC 3.1.3.12
   H2O + alpha,alpha'-Trehalose 6-phosphate -> Phosphate + Trehalose  (cytosol)
   Genes: otsB

35. alpha,alpha-trehalase, EC 3.2.1.28
   H2O + Trehalose -> 2 D-Glucose  (cytosol)
   Genes: treF

36. trehalose-6-phosphate hydrolase, EC 3.2.1.93
   H2O + alpha,alpha'-Trehalose 6-phosphate -> D-Glucose 6-phosphate + D-Glucose  (cytosol)
   Genes: treC

37. phosphoglucomutase, EC 5.4.2.2
   D-Glucose 1-phosphate <-> D-Glucose 6-phosphate  (cytosol)
   Genes: (pgm) or (yqaB)

38. _3-(3-hydroxy-phenyl)propionate hydroxylase, EC 1.14.13.127
   3-(3-hydroxy-phenyl)propionate + H+ + NADH + O2 -> 3-(2,3-Dihydroxyphenyl)propanoate + H2O + NAD+  (cytosol)
   Genes: mhpA

39. _2,3-dihydroxypheylpropionate 1,2-dioxygenase, EC 1.13.11.16
   3-(2,3-Dihydroxyphenyl)propanoate + O2 -> 2-Hydroxy-6-oxonona-2,4-diene-1,9-dioate  (cytosol)
   Genes: mhpB

40. _2-hydroxy-6-ketonona-2,4-dienedioic acid hydrolase, EC 3.7.1.14
   H2O + 2-Hydroxy-6-oxonona-2,4-diene-1,9-dioate -> 2 H+ + 2-Oxopent-4-enoate + Succinate  (cytosol)
   Genes: mhpC

41. _2-oxopent-4-enoate hydratase, EC 4.2.1.80
   H2O + 2-Oxopent-4-enoate -> 4-Hydroxy-2-oxopentanoate  (cytosol)
   Genes: mhpD

42. _4-hydroxy-2-oxopentanoate aldolase, EC 4.1.2, 4.1.2.n4, 4.1.3.39
   4-Hydroxy-2-oxopentanoate -> Acetaldehyde + Pyruvate  (cytosol)
   Genes: mhpE

43. a-galactosidase (melibiose), EC 3.2.1.22
   H2O + Melibiose -> D-Galactose + D-Glucose  (cytosol)
   Genes: melA

44. galactokinase, EC 2.7.1.6
   ATP + D-Galactose <-> ADP + alpha-D-Galactose 1-phosphate + H+  (cytosol)
   Genes: (galK) or (wcaK)

45. UDPglucose--hexose-1-phosphate uridylyltransferase, EC 2.7.7.12
   alpha-D-Galactose 1-phosphate + UDPglucose <-> D-Glucose 1-phosphate + UDPgalactose  (cytosol)
   Genes: galT

46. Maltodextrin phosphorylase (maltoheptaose), EC 2.4.1.1
   Maltoheptaose + Phosphate <-> D-Glucose 1-phosphate + Maltohexaose  (cytosol)
   Genes: malP

47. Maltodextrin phosphorylase (maltopentaose), EC 2.4.1.1
   Maltopentaose + Phosphate <-> D-Glucose 1-phosphate + Maltotetraose  (cytosol)
   Genes: malP

48. Maltodextrin phosphorylase (maltohexaose), EC 2.4.1.1
   Maltohexaose + Phosphate <-> D-Glucose 1-phosphate + Maltopentaose  (cytosol)
   Genes: malP

49. UTP-glucose-1-phosphate uridylyltransferase, EC 2.7.7.9
   D-Glucose 1-phosphate + H+ + UTP <-> Diphosphate + UDPglucose  (cytosol)
   Genes: galU

50. UDPglucose 4-epimerase, EC 5.1.3.2
   UDPglucose <-> UDPgalactose  (cytosol)
   Genes: galE

51. Maltodextrin glucosidase (maltopentaose), EC 3.2.1.20, 3.2.1.74
   H2O + Maltopentaose -> D-Glucose + Maltotetraose  (cytosol)
   Genes: malZ

52. Maltodextrin glucosidase (maltotetraose)
   H2O + Maltotetraose -> D-Glucose + Maltotriose  (cytosol)
   Genes: malZ

53. Maltodextrin glucosidase (maltotriose), EC 3.2.1.20
   H2O + Maltotriose -> D-Glucose + Maltose  (cytosol)
   Genes: malZ

54. Amylomaltase (maltotriose), EC 2.4.1.25
   Maltose + Maltotriose -> D-Glucose + Maltotetraose  (cytosol)
   Genes: malQ

55. Amylomaltase (maltotetraose), EC 2.4.1.25
   Maltose + Maltotetraose -> D-Glucose + Maltopentaose  (cytosol)
   Genes: malQ

56. Amylomaltase (maltopentaose), EC 2.4.1.25
   Maltose + Maltopentaose -> D-Glucose + Maltohexaose  (cytosol)
   Genes: malQ

57. Maltodextrin glucosidase (maltohexaose), EC 3.2.1.20
   H2O + Maltohexaose -> D-Glucose + Maltopentaose  (cytosol)
   Genes: malZ

58. Amylomaltase (maltohexaose), EC 2.4.1.25
   Maltose + Maltohexaose -> D-Glucose + Maltoheptaose  (cytosol)
   Genes: malQ

59. Maltodextrin glucosidase (maltoheptaose), EC 3.2.1.20
   H2O + Maltoheptaose -> D-Glucose + Maltohexaose  (cytosol)
   Genes: malZ

60. b-galactosidase, EC 3.2.1.23
   H2O + Lactose -> D-Galactose + D-Glucose  (cytosol)
   Genes: (lacZ) or (bglX)

61. Mannonate oxidoreductase, EC 1.1.1.57
   D-Mannonate + NAD+ <-> D-Fructuronate + H+ + NADH  (cytosol)
   Genes: uxuB

62. glucuronate isomerase (D-glucuronate), EC 5.3.1.12
   D-Glucuronate <-> D-Fructuronate  (cytosol)
   Genes: uxaC

63. Cinnamate dioxygenase, EC 1.14.12.19
   trans-Cinnamate + H+ + NADH + O2 -> cis-3-(3-carboxyethenyl)-3,5-cyclohexadiene-1,2-diol + NAD+  (cytosol)
   Genes: hcaD and hcaF and hcaE and hcaC

64. _2,3-dihydroxycinnamate dehydrogenase, EC 1.3.1.87
   cis-3-(3-carboxyethenyl)-3,5-cyclohexadiene-1,2-diol + NAD+ -> 2,3-dihydroxicinnamic acid + H+ + NADH  (cytosol)
   Genes: hcaB

65. _2,3-dihydroxycinnamate 1,2-dioxygenase, EC 1.13.11.16
   2,3-dihydroxicinnamic acid + O2 -> 2-hydroxy-6-ketononatrienedioate  (cytosol)
   Genes: mhpB

66. _2-hydroxy-6-ketononotrienedioate hydrolase, EC 3.7.1.14
   H2O + 2-hydroxy-6-ketononatrienedioate -> Fumarate + 2 H+ + 2-Oxopent-4-enoate  (cytosol)
   Genes: mhpC

67. Galactitol-1-phosphate dehydrogenase, EC 1.1.1.251, 1.1.1.
   Galactitol 1-phosphate + NAD+ <-> H+ + NADH + D-Tagatose 6-phosphate  (cytosol)
   Genes: gatD

68. Phosphofructokinase, EC 2.7.1.11
   ATP + D-Tagatose 6-phosphate -> ADP + H+ + D-Tagatose 1,6-biphosphate  (cytosol)
   Genes: (fruK) or (pfkB) or (kbaY and kbaZ)

69. alpha,alpha-trehalase, EC 3.2.1.28
   H2O + Trehalose -> 2 D-Glucose  (extraorganism)
   Genes: treA

70. _3-hydroxycinnamate hydroxylase, EC 1.14.13.127
   3-hydroxycinnamic acid + H+ + NADH + O2 -> 2,3-dihydroxicinnamic acid + H2O + NAD+  (cytosol)
   Genes: mhpA

71. _2,3 dioxo-L-gulonate reductase, EC 1.1.1.130
   2,3-Dioxo-L-gulonate + H+ + NADH -> 3-Dehydro-L-gulonate + NAD+  (cytosol)
   Genes: yiaK

72. glucuronate isomerase (D-galacturonate), EC 5.3.1.12
   D-Galacturonate <-> D-Tagaturonate  (cytosol)
   Genes: uxaC

73. tagaturonate reductase, EC 1.1.1.58
   D-Altronate + NAD+ <-> H+ + NADH + D-Tagaturonate  (cytosol)
   Genes: uxaB

74. L-rhamnose isomerase, EC 5.3.1.14
   L-Rhamnose <-> L-Rhamnulose  (cytosol)
   Genes: rhaA

75. rhamnulokinase, EC 2.7.1.5
   ATP + L-Rhamnulose -> ADP + H+ + L-Rhamnulose 1-phosphate  (cytosol)
   Genes: rhaB

76. _2-dehydro-D-gluconate reductase (NADPH), EC 1.1.1.215
   2-Dehydro-D-gluconate + H+ + NADPH -> D-Gluconate + NADP+  (cytosol)
   Genes: ghrB

77. gluconokinase, EC 2.7.1.12
   ATP + D-Gluconate -> 6-Phospho-D-gluconate + ADP + H+  (cytosol)
   Genes: (idnK) or (gntK)

78. _5-dehydro-D-gluconate reductase, EC 1.1.1.69
   5-Dehydro-D-gluconate + H+ + NADPH <-> D-Gluconate + NADP+  (cytosol)
   Genes: idnO

79. _2-dehydro-D-gluconate reductase (NADH)
   2-Dehydro-D-gluconate + H+ + NADH -> D-Gluconate + NAD+  (cytosol)
   Genes: ghrB

80. D-mannonate hydrolyase, EC 4.2.1.8
   D-Mannonate -> 2-Dehydro-3-deoxy-D-gluconate + H2O  (cytosol)
   Genes: uxuA

81. _2-dehydro-3-deoxygluconokinase, EC 2.7.1.45
   2-Dehydro-3-deoxy-D-gluconate + ATP -> 2-Dehydro-3-deoxy-D-gluconate 6-phosphate + ADP + H+  (cytosol)
   Genes: kdgK

82. L(+)-tartrate dehydratase, EC 4.2.1.32
   L-tartrate -> H2O + Oxaloacetate  (cytosol)
   Genes: ttdB and ttdA

83. Arbutin 6-phosphate glucohydrolase, EC 3.2.1.86
   Arbutin 6-phosphate + H2O -> D-Glucose 6-phosphate + Hydroquinone  (cytosol)
   Genes: bglA

84. phosphopentomutase, EC 5.4.2.7
   alpha-D-Ribose 1-phosphate <-> alpha-D-Ribose 5-phosphate  (cytosol)
   Genes: (deoB) or (yhfW)

85. Phenethylamine oxidase, EC 1.4.3.6
   H2O + O2 + Phenethylamine -> Hydrogen peroxide + Ammonium + Phenylacetaldehyde  (cytosol)
   Genes: tynA

86. aldehyde dehydrogenase (phenylacetaldehyde, NAD), EC 1.2.1.39
   H2O + NAD+ + Phenylacetaldehyde -> 2 H+ + NADH + Phenylacetic acid  (cytosol)
   Genes: feaB

87. phenylacetate-CoA ligase, EC 6.2.1.30
   ATP + CoA + Phenylacetic acid -> AMP + Phenylacetyl-CoA + Diphosphate  (cytosol)
   Genes: paaK

88. L-fucose isomerase, EC 5.3.1.25
   L-Fucose <-> L-fuculose  (cytosol)
   Genes: fucI

89. L-fuculokinase, EC 2.7.1.51
   ATP + L-fuculose -> ADP + L-Fuculose 1-phosphate + H+  (cytosol)
   Genes: fucK

90. arabinose-5-phosphate isomerase, EC 5.3.1.13
   D-Ribulose 5-phosphate <-> D-Arabinose 5-phosphate  (cytosol)

91. galactarate dehydratase, EC 4.2.1.42
   D-Galactarate -> 5-Dehydro-4-deoxy-D-glucarate + H2O  (cytosol)
   Genes: garD

92. _5-dehydro-4-deoxyglucarate aldolase, EC 4.1.2.20
   5-Dehydro-4-deoxy-D-glucarate -> 2-Hydroxy-3-oxopropanoate + Pyruvate  (cytosol)
   Genes: garL

93. hydroxypyruvate isomerase, EC 5.3.1.22
   Hydroxypyruvate <-> 2-Hydroxy-3-oxopropanoate  (cytosol)
   Genes: hyi

94. _2,5-diketo-D-gluconate reductase (NADPH), EC 1.1.1, 1.1.1.215
   2,5-diketo-D-gluconate + H+ + NADPH -> 5-Dehydro-D-gluconate + NADP+  (cytosol)
   Genes: ghrB

95. L-idonate 5-dehydrogenase, EC 1.1.1.264, 1.1.1.366
   5-Dehydro-D-gluconate + H+ + NADH <-> L-Idonate + NAD+  (cytosol)
   Genes: idnD

96. L-indonate 5-dehydrogenase (NADP), EC 1.1.1.264
   5-Dehydro-D-gluconate + H+ + NADPH -> L-Idonate + NADP+  (cytosol)
   Genes: idnD

97. Phosphoglycolate phosphatase, EC 3.1.3.18
   2-Phosphoglycolate + H2O -> Glycolate + Phosphate  (cytosol)
   Genes: gph

98. Glycolate oxidase
   Glycolate + Ubiquinone-8 -> Glyoxylate + Ubiquinol-8  (cytosol)
   Genes: glcD and b2978

99. Glycolate oxidase
   Glycolate + Menaquinone 8 -> Glyoxylate + Menaquinol 8  (cytosol)
   Genes: glcD and b2978

100. Glycolate oxidase
   2-Demethylmenaquinone 8 + Glycolate -> 2-Demethylmenaquinol 8 + Glyoxylate  (cytosol)
   Genes: glcD and b2978

101. _2,5-diketo-D-gluconate reductase
   2,5-diketo-D-gluconate + H+ + NADPH -> 2-Dehydro-L-gulonate + NADP+  (cytosol)
   Genes: (dkgB) or (dkgA)

102. _2-dehydro-L-gulonate reductase (NADH)
   2-Dehydro-L-gulonate + H+ + NADH -> L-Idonate + NAD+  (cytosol)
   Genes: ghrB

103. _2-dehydro-L-gulonate reductase (NADPH)
   2-Dehydro-L-gulonate + H+ + NADPH -> L-Idonate + NADP+  (cytosol)
   Genes: ghrB

104. phosphomannomutase, EC 5.4.2.8
   D-Mannose 1-phosphate <-> D-Mannose 6-phosphate  (cytosol)
   Genes: cpsG

105. _3-keto-L-gulonate 6-phosphate decarboxylase, EC 4.1.1.85
   3-keto-L-gulonate-6-phosphate + H+ -> CO2 + L-Xylulose 5-phosphate  (cytosol)
   Genes: (ulaD) or (sgbH)

106. L-xylulose 5-phosphate 3-epimerase, EC 5.-.-.-, 5.1.3.22
   L-Xylulose 5-phosphate -> L-Ribulose 5-phosphate  (cytosol)
   Genes: ulaE

107. L-ribulose-phosphate 4-epimerase, EC 5.1.3.4
   L-Ribulose 5-phosphate <-> D-Xylulose 5-phosphate  (cytosol)
   Genes: (araD) or (sgbE) or (ulaF)

108. L-arabinose isomerase, EC 5.3.1.4
   L-Arabinose <-> L-Ribulose  (cytosol)
   Genes: araA

109. L-ribulokinase (L-ribulose), EC 2.7.1.16
   ATP + L-Ribulose -> ADP + H+ + L-Ribulose 5-phosphate  (cytosol)
   Genes: araB

110. fructose-1-phosphate kinase, EC 2.7.1.56
   ATP + D-Fructose 1-phosphate -> ADP + D-Fructose 1,6-bisphosphate + H+  (cytosol)
   Genes: fruK

111. altronate hydrolase, EC 4.2.1.7
   D-Altronate -> 2-Dehydro-3-deoxy-D-gluconate + H2O  (cytosol)
   Genes: uxaA

112. ribokinase, EC 2.7.1.15
   ATP + D-Ribose -> ADP + H+ + alpha-D-Ribose 5-phosphate  (cytosol)
   Genes: rbsK

113. _2-Oxobutanoate formate lyase, EC 2.3.1, 2.3.1.54
   2-Oxobutanoate + CoA -> Formate + Propanoyl-CoA  (cytosol)
   Genes: (tdcE) or (pflA and pflB)

114. alcohol dehydrogenase (glycerol), EC 1.1.1.1
   D-Glyceraldehyde + H+ + NADH <-> Glycerol + NAD+  (cytosol)
   Genes: frmA

115. Glycerol dehydrogenase, EC 1.1.1.6
   Glycerol + NAD+ -> Dihydroxyacetone + H+ + NADH  (cytosol)
   Genes: gldA

116. Dihydroxyacetone phosphotransferase, EC 2.7.1.121
   Dihydroxyacetone + Phosphoenolpyruvate -> Dihydroxyacetone phosphate + Pyruvate  (cytosol)
   Genes: (ptsH) and (dhaK) and (dhaL) and (ptsI) and (dhaM)

117. glycerol kinase, EC 2.7.1.30
   ATP + Glycerol -> ADP + Glycerol 3-phosphate + H+  (cytosol)
   Genes: glpK

118. Phenylpropanoate Dioxygenase, EC 1.14.12.19
   H+ + NADH + O2 + Phenylpropanoate -> cis-3-(3-carboxyethyl)-3,5-cyclohexadiene-1,2-diol + NAD+  (cytosol)
   Genes: hcaD and hcaF and hcaE and hcaC

119. _2,3-dihydroxyphenylpropionate dehydrogenase, EC 1.3.1.87
   cis-3-(3-carboxyethyl)-3,5-cyclohexadiene-1,2-diol + NAD+ -> 3-(2,3-Dihydroxyphenyl)propanoate + H+ + NADH  (cytosol)
   Genes: hcaB

120. glucarate dehydratase, EC 4.2.1.40
   D-Glucarate -> 5-Dehydro-4-deoxy-D-glucarate + H2O  (cytosol)
   Genes: (gudD) or (gudX)

121. N-acetylglucosamine-6-phosphate deacetylase, EC 3.5.1.25
   N-Acetyl-D-glucosamine 6-phosphate + H2O -> Acetate + D-Glucosamine 6-phosphate  (cytosol)
   Genes: nagA

122. glucosamine-6-phosphate deaminase, EC 3.5.99.6
   D-Glucosamine 6-phosphate + H2O -> D-Fructose 6-phosphate + Ammonium  (cytosol)
   Genes: nagB

123. _2,5-diketo-D-gluconate reductase (NADH)
   2,5-diketo-D-gluconate + H+ + NADH -> 5-Dehydro-D-gluconate + NAD+  (cytosol)
   Genes: ghrB

124. galactonate dehydratase, EC 4.2.1.6
   D-Galactonate -> 2-Dehydro-3-deoxy-D-galactonate + H2O  (cytosol)
   Genes: b3692

125. _2-dehydro-3-deoxygalactonokinase, EC 2.7.1.58
   2-Dehydro-3-deoxy-D-galactonate + ATP -> 2-Dehydro-3-deoxy-D-galactonate 6-phosphate + ADP + H+  (cytosol)
   Genes: dgoK

126. Hydroxypyruvate reductase (NADH), EC 1.1.1.26, 1.1.1.29, 1.1.1.81
   H+ + Hydroxypyruvate + NADH -> (R)-Glycerate + NAD+  (cytosol)
   Genes: (ghrA) or (ghrB)

127. Hydroxypyruvate reductase (NADPH), EC 1.1.1, 1.1.1.79, 1.1.1.81
   H+ + Hydroxypyruvate + NADPH -> (R)-Glycerate + NADP+  (cytosol)
   Genes: (ghrA) or (ghrB)

128. xylose isomerase, EC 5.3.1.5
   D-Xylose <-> D-Xylulose  (cytosol)
   Genes: xylA

129. xylulokinase, EC 2.7.1.17
   ATP + D-Xylulose -> ADP + H+ + D-Xylulose 5-phosphate  (cytosol)
   Genes: xylB

Subsystem: Alternate Carbon Metabolism